Valine, leucine and isoleucine degradation in Cutibacterium acnes KPA171202
Subsystem of 267747.3 (emmamglass/PATHGENN), a genome-scale metabolic model of Cutibacterium acnes KPA171202. It holds 15 reactions and 11 genes.
The model file names no subsystems; reactions are grouped by the subsystem or pathway that their identifiers have in BiGG, VMH, KEGG or MetaCyc, so a group may be only a fragment of its pathway.
The model names genes by KEGG entries, such as dex:HWD60_13890. These are probably homologs, not this organism's own genes.

1. (S)-3-Hydroxyisobutyryl-CoA hydro-lyase, EC 4.2.1.17
   Methacrylyl-CoA + H2O <=> (S)-3-Hydroxyisobutyryl-CoA  (cytosol)
   Genes: dex:HWD60_13890 or pak:HMPREF0675_4955

2. Enoyl-Coa Hydratase, 3-Hydroxyisovaleryl-Coa Forming, EC 4.2.1.17
   Dimethylacryloyl-CoA + H2O <=> 3-Hydroxyisovaleryl-CoA  (cytosol)
   Genes: dex:HWD60_13890 or pak:HMPREF0675_4955

3. Unsaturated Acyl-Coa Hydratase, EC 4.2.1.17
   2-methyl-3-hydroxy-butyryl-CoA <=> Tiglyl-CoA + H2O  (cytosol)
   Genes: dex:HWD60_13890 or pak:HMPREF0675_4955

4. Valine Transaminase, EC 2.6.1.42, 2.6.1.6
   L-Valine + 2-Oxoglutarate <=> L-Glutamate + 3-Methyl-2-oxobutanoate  (cytosol)
   Genes: pac:PPA1368

5. Isoleucine Transaminase, EC 2.6.1.42
   L-Isoleucine + 2-Oxoglutarate <=> L-Glutamate + 3MOP  (cytosol)
   Genes: pac:PPA1368

6. BRANCHED-CHAINAMINOTRANSFERLEU-RXN, EC 2.6.1.42, 2.6.1.6, 2.6.1.67
   L-Leucine + 2-Oxoglutarate <=> L-Glutamate + 4MOP  (cytosol)
   Genes: pac:PPA1368

7. 3-methyl-2-oxobutanoate dehydrogenase, 4-Methyl-2-oxopentanoate transforming, EC 1.2.4.4
   TPP + 4MOP + H+ <=> 3-Methyl-1-hydroxybutyl-TPP + CO2  (cytosol)
   Genes: sta:STHERM_c19760

8. 3-methyl-2-oxobutanoate dehydrogenase, 3-Methyl-2-oxopentanoate transforming, EC 1.2.4.4
   3MOP + TPP + H+ <=> 2-Methyl-1-hydroxybutyl-TPP + CO2  (cytosol)
   Genes: sta:STHERM_c19760

9. 3-methyl-2-oxobutanoate dehydrogenase, EC 1.2.4.4
   TPP + H+ + 3-Methyl-2-oxobutanoate <=> CO2 + 2-Methyl-1-hydroxypropyl-TPP  (cytosol)
   Genes: sta:STHERM_c19760

10. 3-methyl-2-oxobutanoate dehydrogenase, 2-Methyl-1-hydroxypropyl-ThPP transforming, EC 1.2.4.4
   2-Methyl-1-hydroxypropyl-TPP + Lipoamide <=> TPP + S-(2-Methylpropionyl)-dihydrolipoamide  (cytosol)
   Genes: sta:STHERM_c19760

11. Methylmalonyl-Coa Epimerase, EC 5.1.99.1
   L-methylmalonyl-CoA <=> D-methylmalonyl-CoA  (cytosol)
   Genes: pac:PPA1104

12. (R)-Methylmalonyl-Coa Coa-Carbonylmutase, EC 5.4.99.2
   L-methylmalonyl-CoA <=> Succinyl-CoA  (cytosol)
   Genes: pac:PPA0595 or pac:PPA0596

13. Methylmalonate-Semialdehyde Dehydrogenase (Acylating), EC 1.2.1.27
   (2S)-2-methyl-3-oxopropanoate + NAD + CoA <=> NADH + CO2 + Propionyl-CoA  (cytosol)
   Genes: pac:PPA0461

14. Propionyl-Coa Carboxylase, EC 6.4.1.3
   ATP + Propionyl-CoA + H2CO3 => D-methylmalonyl-CoA + ADP + Phosphate + H+  (cytosol)
   Genes: pac:PPA1707 or pac:PPA1719

15. (S)-Methylmalonate semialdehyde:NAD+ oxidoreductase, EC 1.2.1.3
   H2O + NAD + 3-Oxo-2-methylpropanoate <=> Methylmalonate + NADH + 2 H+  (cytosol)
   Genes: sld:T261_0279